One subsystem of SRR9206217.asm1 (Gibbons-Lab/2021_microbiome_course_data), a genome-scale metabolic model of an organism or community that the file does not name: 7 reactions and 4 genes.
The model file names no subsystems; reactions are grouped by the subsystem or pathway that their identifiers have in BiGG, VMH, KEGG or MetaCyc, so a group may be only a fragment of its pathway.

1. Benzoate CoA ligase, EC 6.2.1.25
   ATP + Benzoate + CoA + 4 H+ -> AMP + Benzoyl-CoA + Diphosphate  (cytosol)
   Genes: k141_59_1

2. Benzoylsuccinyl-CoA thiolase
   CoA + 4 H+ + O-Succinylbenzoyl-CoA <-> Benzoyl-CoA + Succinyl-CoA  (cytosol)

3. Succinyl:benzoate CoA transferase
   Benzoate + 4 H+ + Succinyl-CoA <-> Benzoyl-CoA + Succinate  (cytosol)
   Genes: k141_135_4

4. Succinyl:4-hydroxybenzoate CoA transferase
   4-Hydroxybenzoate + Succinyl-CoA <-> 4 hydroxybenoyl CoA + Succinate  (cytosol)
   Genes: k141_135_4

5. Benzylsuccinate synthase, EC 4.1.99.11
   Fumarate + Toluene <-> Benzylsuccinate  (cytosol)
   Genes: k141_135_18 and k141_57_38

6. 4-hydroxybenzaldehyde dehydrogenase, EC 1.2.1.28, 1.2.1.64
   4-Hydroxybenzaldehyde + H2O + NAD+ <-> 4-Hydroxybenzoate + 2 H+ + NADH  (cytosol)

7. 4-hydroxybenzoate--coenzyme A ligase, EC 6.2.1.27
   4-Hydroxybenzoate + ATP + CoA -> 4 hydroxybenoyl CoA + AMP + Diphosphate  (cytosol)
   Genes: k141_59_1

Genes: k141_59_1, k141_135_18, k141_57_38, k141_135_4

Subsystem: Aromatic Compound degradation